Methylocystis (asaldivar93/cobra): Reactions with no subsystem (part 1 of 5)
Organism: an organism or community that the file does not name
1130 reactions and 2665 genes.

1. _5_FORMYL_THF_CYCLO_LIGASE_RXN
   ATP + 5-Formyltetrahydrofolate → 5,10-Methenyltetrahydrofolate + ADP + Phosphate  (cytosol)
   Genes: YER183C or AT5G13050 or G-7102 or EG11158

2. _METHYLENETHFDEHYDROG_NADP_RXN
   5,10-Methylenetetrahydrofolate + NADP+ ⇌ 5,10-Methenyltetrahydrofolate + NADPH  (cytosol)
   Genes: G-12417 or G-161 or G-3001 or G-3106 or G-6721 or HS02138 or G-55159 or EG10328

3. _METHENYLTHFCYCLOHYDRO_RXN
   5,10-Methenyltetrahydrofolate + H2O ⇌ 10-Formyltetrahydrofolate + H+  (cytosol)
   Genes: G-12417 or G-161 or G-3003 or G-3106 or G-6721 or HS02138 or G-55159 or HS00858 or EG10328

4. _GART_RXN
   N1-(5-Phospho-D-ribosyl)glycinamide + 10-Formyltetrahydrofolate ⇌ N2-Formyl-N1-(5-phospho-D-ribosyl)glycinamide + H+ + 5,6,7,8-Tetrahydrofolate  (cytosol)
   Genes: YDR408C or HS08358 or EG10799

5. _FGAMSYN_RXN
   ATP + N2-Formyl-N1-(5-phospho-D-ribosyl)glycinamide + L-Glutamine + H2O ⇌ H+ + L-Glutamate + ADP + Phosphate + Phosphoribosylformylglycineamidine  (cytosol)
   Genes: YGR061C or HS11329 or EG10797

6. _AIRS_RXN
   ATP + Phosphoribosylformylglycineamidine ⇌ H+ + ADP + Phosphate + 5-Aminoimidazole ribonucleotide  (cytosol)
   Genes: YGL234W or HS08358 or EG10798

7. _RXN0_742
   5-Aminoimidazole ribonucleotide + ATP + Bicarbonate → 2 H+ + 5-phosphoribosyl-5-carboxyaminoimidazole + ADP + Phosphate  (cytosol)
   Genes: EG10796

8. _RXN0_743
   5-phosphoribosyl-5-carboxyaminoimidazole → 5-amino-1-(5-phospho-D-ribosyl)imidazole-4-carboxylate  (cytosol)
   Genes: EG10793

9. _SAICARSYN_RXN
   ATP + 5-amino-1-(5-phospho-D-ribosyl)imidazole-4-carboxylate + 1-deoxy-1-(N6-lysino)-D-fructose → H+ + ADP + Phosphate + (S)-2-[5-Amino-1-(5-phospho-D-ribosyl)imidazole-4-carboxamido]succinate  (cytosol)
   Genes: YAR015W or HS05155 or EG10791

10. _AICARSYN_RXN
   (S)-2-[5-Amino-1-(5-phospho-D-ribosyl)imidazole-4-carboxamido]succinate ⇌ Fumarate + 5-Amino-1-(5-Phospho-D-ribosyl)imidazole-4-carboxamide  (cytosol)
   Genes: YLR359W or HS02059 or G-34506 or EG11314

11. _AICARTRANSFORM_RXN
   5-Amino-1-(5-Phospho-D-ribosyl)imidazole-4-carboxamide + 10-Formyltetrahydrofolate ⇌ 5-Formamido-1-(5-phospho-D-ribosyl)imidazole-4-carboxamide + 5,6,7,8-Tetrahydrofolate  (cytosol)
   Genes: YMR120C or YLR028C or HS06490 or EG10795

12. _IMPCYCLOHYDROLASE_RXN
   5-Formamido-1-(5-phospho-D-ribosyl)imidazole-4-carboxamide → IMP + H2O  (cytosol)
   Genes: G-11183 or YMR120C or YLR028C or HS06490 or EG10795

13. _IMP_DEHYDROG_RXN
   IMP + H2O + NAD+ ⇌ (9-D-Ribosylxanthine)-5'-phosphate + NADH + H+  (cytosol)
   Genes: IMPDH or HS02896 or HS11242 or EG10421

14. _XMPXAN_RXN
   (9-D-Ribosylxanthine)-5'-phosphate + H2O → Xanthosine + Phosphate  (cytosol)
   Genes: HS01216 or HS05981

15. _XANTHOSINEPHOSPHORY_RXN
   Xanthosine + Phosphate ⇌ Xanthine + Alpha-D-Ribose 1-phosphate  (cytosol)
   Genes: HS02151 or G85 or EG12159

16. _RXN0_5199
   Guanosine + Phosphate ⇌ Guanine + Alpha-D-Ribose 1-phosphate  (cytosol)
   Genes: HS02151 or G-44360 or G85 or EG10222 or EG12159

17. _GUANINE_DEAMINASE_RXN
   H+ + H2O + Guanine → Ammonia + Xanthine  (cytosol)
   Genes: HS04276 or G-17949 or G7502

18. _RXN0_901
   Xanthine + NAD+ + H2O → Urate + NADH + H+  (cytosol)
   Genes: G-11600 or AT4G34890 or G-10707 or HS08270 or G7487 or G7486 or G7485

19. _RXN0_1321
   Guanine34-in-tRNAs + 7-aminomethyl-7-deazaguanine ⇌ a 7-aminomethyl-7-deazaguanine at position 34 of a tRNA containing GUN anticodon + Guanine  (cytosol)
   Genes: G12WB-2962 or EG10996

20. _DEOXYGUANPHOSPHOR_RXN
   Deoxyguanosine + Phosphate ⇌ Guanine + 2-Deoxy-alpha-D-ribose 1-phosphate  (cytosol)
   Genes: HS02151 or EG10222

21. _D_PPENTOMUT_RXN
   2-Deoxy-alpha-D-ribose 1-phosphate → 2-Deoxy-D-ribose 5-phosphate  (cytosol)
   Genes: HS09924 or EG10220

22. _DEOXYRIBOSE_P_ALD_RXN
   2-Deoxy-D-ribose 5-phosphate ⇌ Glyceraldehyde 3-phosphate + Acetaldehyde  (cytosol)
   Genes: G-80403 or EG10221

23. _ALCOHOL_DEHYDROG_RXN
   Acetaldehyde + NADH + H+ ⇌ Ethanol + NAD+  (cytosol)
   Genes: HS08983 or G-8608 or G-9977 or G-11534 or G-11535 or G-11540 or G-101 or G-14976 or GIO2-535 or YOL086C or YMR303C or YMR083W or YBR145W or G18NG-9876 or STM2461 or EG10031 or G6775

24. _ACETALD_DEHYDROG_RXN
   Acetyl-CoA + NADH + H+ ⇌ Acetaldehyde + CoA + NAD+  (cytosol)
   Genes: G-80416 or G-101 or G-521 or G-8866 or G-9793 or GIO2-535 or STM2463 or EG10031 or M014 or G7285

25. _R141_RXN
   Acetylen + H2O ⇌ Acetaldehyde  (cytosol)
   Genes: G-10130

26. _RXN0_5507
   (2R,3S)-3-(2-amino-4-oxo-3,4,7,8-tetrahydropteridin-6-yl)-2,3-dihydroxypropyl tetrahydrogen triphosphate + H2O ⇌ Acetaldehyde + 6-carboxy-5,6,7,8-tetrahydropterin + Inorganic triphosphate + 2 H+  (cytosol)
   Genes: BSU13730 or G7431

27. _MHPELY_RXN
   (4S)-4-hydroxy-2-ketopentanoate ⇌ Acetaldehyde + Pyruvate  (cytosol)
   Genes: G-2484 or G-8863 or G-520 or G-9791 or G6205

28. _RXN_21316
   5-deoxyribulose 1-phosphate ⇌ Dihydroxyacetone phosphate + Acetaldehyde  (cytosol)
   Genes: G-80669 or G-80668

29. _TRIOSEPISOMERIZATION_RXN
   Dihydroxyacetone phosphate ⇌ Glyceraldehyde 3-phosphate  (cytosol)
   Genes: G-401 or G-221 or G-199 or G-9174 or AT3G55440 or G-9939 or G-9940 or G-11104 or G-11158 or HS03441 or EG11015

30. _GAPOXNPHOSPHN_RXN
   Glyceraldehyde 3-phosphate + Phosphate + NAD+ ⇌ H+ + 3-Phospho-D-glyceroyl phosphate + NADH  (cytosol)
   Genes: G-222 or G-200 or G-6981 or G-9865 or AT3G26650 or G-125 or G-9973 or G-10014 or G-14646 or HS03433 or HS02793 or EG10367

31. _PHOSGLYPHOS_RXN
   3-Phospho-D-glyceroyl phosphate + ADP ⇌ 3-Phospho-D-glycerate + ATP  (cytosol)
   Genes: G-399 or G-221 or G-201 or G-17677 or G-126 or G-10015 or HS10215 or HS02359 or EG10703

32. _3PGAREARR_RXN
   3-Phospho-D-glycerate ⇌ D-Glycerate 2-phosphate  (cytosol)
   Genes: G-202 or G-3786 or G-3787 or G-9857 or G-11105 or G-11106 or SYNPCC7942_0485 or EG12296

33. _RXN_15513
   3-Phospho-D-glycerate ⇌ D-Glycerate 2-phosphate  (cytosol)
   Genes: EG11699 or YKL152C or HS09121 or HS10286 or HS10491 or G-3784

34. _2PGADEHYDRAT_RXN
   D-Glycerate 2-phosphate ⇌ Phosphoenolpyruvate + H2O  (cytosol)
   Genes: G-223 or G-203 or G-3282 or G-9181 or AT2G36530 or G-9856 or G-128 or G-9979 or G-11103 or HS01152 or HS10646 or HS03116 or YHR174W or SYNPCC7942_0639 or EG10258

35. _PEPDEPHOS_RXN
   H+ + Phosphoenolpyruvate + ADP → Pyruvate + ATP  (cytosol)
   Genes: G-3769 or G-3768 or G-9182 or G-9933 or G-9971 or HS07088 or HS00906 or SYNPCC7942_0098 or EG10804 or EG10803

36. _4_HYDROXY_2_KETOPIMELATE_LYSIS_RXN
   (4S)-4-hydroxy-2-oxoheptanedioate ⇌ Succinic semialdehyde + Pyruvate  (cytosol)
   Genes: G-2007

37. _DIHYDRODIPICSYN_RXN
   Pyruvate + L-Aspartate 4-semialdehyde → (2S,4S)-4-hydroxy-2,3,4,5-tetrahydrodipicolinate(2-) + H2O + H+  (cytosol)
   Genes: G-4942 or G-5065 or GM-DAPA or BSU16770 or EG10205

38. _RXN_14014
   (2S,4S)-4-hydroxy-2,3,4,5-tetrahydrodipicolinate(2-) + NADH + H+ → (2S)-2,3,4,5-tetrahydropyridine-2,6-dicarboxylate + NAD+ + H2O  (cytosol)
   Genes: G-5068 or G-4943 or G185E-7022 or EG10206

39. _TETHYDPICSUCC_RXN
   H2O + (2S)-2,3,4,5-tetrahydropyridine-2,6-dicarboxylate + Succinyl-CoA → N-Succinyl-2-L-amino-6-oxoheptanedioate + CoA  (cytosol)
   Genes: EG10207

40. _SUCCINYLDIAMINOPIMTRANS_RXN
   L-Glutamate + N-Succinyl-2-L-amino-6-oxoheptanedioate → 2-Oxoglutarate + N-Succinyl-LL-2,6-diaminoheptanedioate  (cytosol)
   Genes: G-5001 or EG10946 or EG10066

41. _ACETYLORNTRANSAM_RXN
   L-Glutamate + N-Acetyl-L-glutamate 5-semialdehyde ⇌ N2-Acetyl-L-ornithine + 2-Oxoglutarate  (cytosol)
   Genes: G-292 or YOL140W or G-8985 or EG10361 or G6944 or EG10066

42. _ISOCITDEH_RXN
   (+)-threo-isocitric acid + NADP+ ⇌ 2-Oxoglutarate + CO2 + NADPH  (cytosol)
   Genes: EG10489 or G-9207 or G-12551 or AT1G65930 or G-10013 or G185E-7615 or HP0027 or YLR174W or HS06502 or HS00021

43. _HISTAMINOTRANS_RXN
   3-(Imidazol-4-yl)-2-oxopropyl phosphate + L-Glutamate ⇌ L-Histidinol phosphate + 2-Oxoglutarate  (cytosol)
   Genes: G-212 or G-276 or EG10446

44. _BRANCHED_CHAINAMINOTRANSFERILEU_RXN
   L-Glutamate + (S)-3-Methyl-2-oxopentanoate ⇌ L-Isoleucine + 2-Oxoglutarate  (cytosol)
   Genes: G-9096 or YHR208W or G-9241 or G-9245 or EG10497

45. _BRANCHED_CHAINAMINOTRANSFERLEU_RXN
   L-Leucine + 2-Oxoglutarate ⇌ L-Glutamate + 4-Methyl-2-oxopentanoate  (cytosol)
   Genes: G-9096 or YHR208W or G-9241 or EG11040 or EG10497

46. _2KETO_4METHYL_PENTANOATE_DEHYDROG_RXN
   4-Methyl-2-oxopentanoate + CoA + NAD+ ⇌ Isovaleryl-CoA + CO2 + NADH  (cytosol)
   Genes: HS11696 or HS11695 or HS11697 or G-9089 or G-9088 or G-9091 or G-9092 or HS01727

47. _RXN0_2301
   Isovaleryl-CoA + ETF-Oxidized + H+ ⇌ 3-Methylbut-2-enoyl-CoA + ETF-Reduced  (cytosol)
   Genes: G-12368 or G-9098 or EG11811

48. _METHYLCROTONYL_COA_CARBOXYLASE_RXN
   3-Methylbut-2-enoyl-CoA + Bicarbonate + ATP ⇌ 3-Methylglutaconyl-CoA + ADP + Phosphate + H+  (cytosol)
   Genes: HS01269 or HS05575 or G-12380 or G-12381

49. _METHYLGLUTACONYL_COA_HYDRATASE_RXN
   H2O + 3-Methylglutaconyl-CoA ⇌ (3S)-3-hydroxy-3-methylglutaryl-CoA  (cytosol)
   Genes: HS07490 or G-12377 or G-43710

50. _HYDROXYMETHYLGLUTARYL_COA_LYASE_RXN
   (3S)-3-hydroxy-3-methylglutaryl-CoA → Acetoacetate + Acetyl-CoA  (cytosol)
   Genes: G-9191 or HS04116 or G-12374

51. _RXNI_2
   Succinyl-CoA + Acetoacetate → Succinate + Acetoacetyl-CoA  (cytosol)
   Genes: HP0691 or HP0692 or HS01447

52. _RXN_5901
   Acetoacetyl-CoA + NADPH + H+ → (3R)-3-Hydroxybutanoyl-CoA + NADP+  (cytosol)
   Genes: G-9969 or G-10357 or G-14621

53. _3_HYDROXBUTYRYL_COA_DEHYDRATASE_RXN
   (3R)-3-Hydroxybutanoyl-CoA ⇌ Crotonoyl-CoA + H2O  (cytosol)
   Genes: G6708

54. _BUTYRYL_COA_DEHYDROGENASE_RXN
   Crotonoyl-CoA + ETF-Reduced → Butanoyl-CoA + ETF-Oxidized + H+  (cytosol)
   Genes: G-93 or G-9255 or G-10257 or HS04619 Closed in the default model.

55. _R11_RXN
   Butanoyl-CoA + Acetate → 1-butanoate + Acetyl-CoA  (cytosol)
   Genes: G-10261

56. _N_ACETYLTRANSFER_RXN
   L-Glutamate + Acetyl-CoA → H+ + N-Acetyl-L-glutamate + CoA  (cytosol)
   Genes: G-289 or YJL071W or G18NG-12357 or YMR062C or EG10063

57. _ACETYLGLUTKIN_RXN
   N-Acetyl-L-glutamate + ATP ⇌ N-Acetyl-L-glutamyl 5-phosphate + ADP  (cytosol)
   Genes: G-290 or YER069W or EG10064

58. _N_ACETYLGLUTPREDUCT_RXN
   H+ + N-Acetyl-L-glutamyl 5-phosphate + NADPH ⇌ N-Acetyl-L-glutamate 5-semialdehyde + NADP+ + Phosphate  (cytosol)
   Genes: G-291 or YER069W or EG10065

59. _CITSYN_RXN
   Acetyl-CoA + H2O + Oxaloacetate → Citrate + CoA + H+  (cytosol)
   Genes: HP0026 or G185E-5050 or HS00768 or G-12149 or AT2G44350 or G-12552 or G-15977 or YPR001W or EG10402

60. _ACONITATEDEHYDR_RXN
   Citrate ⇌ Cis-Aconitate + H2O  (cytosol)
   Genes: G185E-5659 or G-10385 or G-10384 or G-12154 or AT4G35830 or HS02077 or HS04597 or YLR304C or EG12316 or EG11325

61. _ACONITATEHYDR_RXN
   Cis-Aconitate + H2O ⇌ (+)-threo-isocitric acid  (cytosol)
   Genes: G185E-5659 or AT4G35830 or HS04597 or HS02077 or YLR304C or EG12316 or EG11325

62. _ISOCIT_CLEAV_RXN
   (+)-threo-isocitric acid ⇌ Glyoxylate + Succinate  (cytosol)
   Genes: AT3G21720 or G185E-4594 or EG10022

63. _MALSYN_RXN
   Acetyl-CoA + H2O + Glyoxylate → H+ + L-Malate + CoA  (cytosol)
   Genes: G185E-6032 or AT5G03860 or YNL117W or YIR031C or G-16070 or HS04862 or EG20080 or EG10023

64. _MALATE_DEH_RXN
   Oxaloacetate + NADH + H+ ⇌ L-Malate + NAD+  (cytosol)
   Genes: G-3283 or G185E-5411 or G-9929 or HS07366 or AT5G09660 or AT1G53240 or AT2G22780 or G-15177 or G-15187 or AT3G47520 or HS00361 or G-17775 or EG10576

65. _FUMHYDR_RXN
   L-Malate ⇌ Fumarate + H2O  (cytosol)
   Genes: HP1325 or G185E-5263 or HS01735 or AT5G50950 or G-17782 or EG10357 or EG10356 or EG11162 or G6903 or EG10358

66. _ASPARTASE_RXN
   Ammonia + Fumarate → 1-deoxy-1-(N6-lysino)-D-fructose  (cytosol)
   Genes: EG10095

67. _ARGSUCCINSYN_RXN
   1-deoxy-1-(N6-lysino)-D-fructose + L-Citrulline + ATP → H+ + N(omega)-(L-Arginino)succinate + Diphosphate + AMP  (cytosol)
   Genes: G-294 or YOL058W or HS05425

68. _ARGSUCCINLYA_RXN
   N(omega)-(L-Arginino)succinate → L-Arginine + Fumarate  (cytosol)
   Genes: G-295 or YHR018C or HS10034 or EG11223

69. _ARGINASE_RXN
   H2O + L-Arginine → Urea + Ornithine  (cytosol)
   Genes: G-288 or HS04231 or HS01388 or YPL111W or G-9005 or AT4G08900 or G-11434 or G-11435

70. _ORNCARBAMTRANSFER_RXN
   Ornithine + Carbamoyl phosphate ⇌ H+ + L-Citrulline + Phosphate  (cytosol)
   Genes: G-293 or G-185 or G-149 or YJL088W or HS00516 or AT1G75330 or G-17817 or EG10067 or EG10069

71. _ACETYLORNDEACET_RXN
   N2-Acetyl-L-ornithine + H2O ⇌ Ornithine + Acetate  (cytosol)
   Genes: G-298 or EG11286

72. _ACETATEKIN_RXN
   ADP + Acetyl phosphate ⇌ ATP + Acetate  (cytosol)
   Genes: G-103 or G-383 or G-229 or G-154 or G-10260 or GIO2-1257 or STM2468 or STM2469 or G-58764 or EG11809 or EG10027

73. _R322_RXN
   Precorrin 5 + (S)-S-adenosyl-L-methionine + H2O ⇌ Acetate + S-Adenosyl-L-homocysteine + Precorrin 6A + 2 H+  (cytosol)
   Genes: G-499

74. _RXN_9229
   (S)-S-adenosyl-L-methionine + 2-heptaprenyl-3-methyl-5-hydroxy-6-methoxy-1,4-benzoquinol ⇌ H+ + 2-[(2E,6E,10E,14E,18E,22E)-3,7,11,15,19,23,27-heptamethyloctacosa-2,6,10,14,18,22,26-heptaen-1-yl]-5,6-dimethoxy-3-methylbenzene-1,4-diol + S-Adenosyl-L-homocysteine  (cytosol)

75. _RXN_9227
   (S)-S-adenosyl-L-methionine + 2-[(2E,6E,10E,14E,18E,22E)-3,7,11,15,19,23,27-heptamethyloctacosa-2,6,10,14,18,22,26-heptaen-1-yl]-6-methoxybenzene-1,4-diol ⇌ H+ + 2-methoxy-3-methyl-6-all-trans-heptaprenyl-1,4-benzoquinol + S-Adenosyl-L-homocysteine  (cytosol)

76. _RXN_9225
   (S)-S-adenosyl-L-methionine + 2-heptaprenyl-6-hydroxyphenol ⇌ H+ + 2-[(2E,6E,10E,14E,18E,22E)-3,7,11,15,19,23,27-heptamethyloctacosa-2,6,10,14,18,22,26-heptaen-1-yl]-6-methoxyphenol + S-Adenosyl-L-homocysteine  (cytosol)

77. _RXN_9242
   (S)-S-adenosyl-L-methionine + 2-methoxy-6-[(2E,6E,10E,14E,18E,22E,26E,30E)-3,7,11,15,19,23,27,31,35-nonamethylhexatriaconta-2,6,10,14,18,22,26,30,34-nonaen-1-yl]benzene-1,4-diol ⇌ H+ + 2-methoxy-3-methyl-6-all-trans-nonaprenyl-1,4-benzoquinol + S-Adenosyl-L-homocysteine  (cytosol)

78. _21164_RXN
   (S)-S-adenosyl-L-methionine + 3-demethylubiquinol-9 ⇌ H+ + 2,3-dimethoxy-5-methyl-6-[(2E,6E,10E,14E,18E,22E,26E,30E)-3,7,11,15,19,23,27,31,35-nonamethylhexatriaconta-2,6,10,14,18,22,26,30,34-nonaen-1-yl]benzene-1,4-diol + S-Adenosyl-L-homocysteine  (cytosol)
   Genes: G-10586

79. _RXN_9240
   (S)-S-adenosyl-L-methionine + 2-nonaprenyl-6-hydroxyphenol ⇌ H+ + 2-methoxy-6-(all-trans-nonaprenyl)phenol + S-Adenosyl-L-homocysteine  (cytosol)

80. _RXN_9237
   (S)-S-adenosyl-L-methionine + 2-decaprenyl-5-hydroxy-6-methoxy-3-methyl-1,4-benzoquinol ⇌ H+ + Q10h2 + S-Adenosyl-L-homocysteine  (cytosol)
   Genes: HS05632 or G-55027

81. _RXN_9235
   (S)-S-adenosyl-L-methionine + 2-[(2E,6E,10E,14E,18E,22E,26E,30E,34E)-3,7,11,15,19,23,27,31,35,39-decamethyltetraconta-2,6,10,14,18,22,26,30,34,38-decaen-1-yl]-6-methoxybenzene-1,4-diol ⇌ H+ + 2-decaprenyl-6-methoxy-3-methyl-1,4-benzoquinol + S-Adenosyl-L-homocysteine  (cytosol)
   Genes: HS03347 or G-55028

82. _RXN_9233
   (S)-S-adenosyl-L-methionine + 2-decaprenyl-6-hydroxyphenol ⇌ H+ + 2-[(2E,6E,10E,14E,18E,22E,26E,30E,34E)-3,7,11,15,19,23,27,31,35,39-decamethyltetraconta-2,6,10,14,18,22,26,30,34,38-decaen-1-yl]-6-methoxyphenol + S-Adenosyl-L-homocysteine  (cytosol)
   Genes: G-55027

83. _RXN_11475
   (S)-S-adenosyl-L-methionine + Malonyl-[acyl-carrier protein] ⇌ Malonyl-[acp] methyl ester + S-Adenosyl-L-homocysteine  (cytosol)
   Genes: EG10119

84. _2_OCTAPRENYL_6_OHPHENOL_METHY_RXN
   (S)-S-adenosyl-L-methionine + 2-Octaprenyl-6-hydroxyphenol ⇌ H+ + 2-Octaprenyl-6-methoxyphenol + S-Adenosyl-L-homocysteine  (cytosol)
   Genes: EG11143

85. _2_OCTAPRENYL_6_METHOXYPHENOL_HYDROX_RXN
   2-Octaprenyl-6-methoxyphenol + O2 + NADPH + H+ → 2-Octaprenyl-6-methoxy-1,4-benzoquinol + H2O + NADP+  (cytosol)
   Genes: G-55024 or EG11324

86. _2_OCTAPRENYL_METHOXY_BENZOQ_METH_RXN
   (S)-S-adenosyl-L-methionine + 2-Octaprenyl-6-methoxy-1,4-benzoquinol ⇌ H+ + S-Adenosyl-L-homocysteine + 2-Octaprenyl-3-methyl-6-methoxy- 1,4-benzoquinol  (cytosol)
   Genes: EG11473

87. _DHHB_METHYLTRANSFER_RXN
   (S)-S-adenosyl-L-methionine + 2-Octaprenyl-3-methyl-5-hydroxy-6-methoxy-1,4-benzoquinol ⇌ H+ + Ubiquinol-8 + S-Adenosyl-L-homocysteine  (cytosol)
   Genes: EG11143

88. _RXN_13826
   (S)-S-adenosyl-L-methionine + NNXVOJHDIACVHI-DLNMIVMTSA-H ⇌ Precorrin 8 + S-Adenosyl-L-homocysteine + 2 H+  (cytosol)
   Genes: G-489

89. _RXN_13824
   (S)-S-adenosyl-L-methionine + Precorrin 6B + H+ ⇌ NNXVOJHDIACVHI-DLNMIVMTSA-H + S-Adenosyl-L-homocysteine + CO2  (cytosol)
   Genes: G-489

90. _RXN_8675
   (S)-S-adenosyl-L-methionine + 3,3',3'',3'''-[(12S,13S)-3,8,13,17-tetrakis(carboxymethyl)-13-methyl-5,10,12,13,20,24-hexahydroporphyrin-2,7,12,18-tetrayl]tetrapropanoic acid ⇌ S-Adenosyl-L-homocysteine + Dihydrosirohydrochlorin  (cytosol)
   Genes: G-508 or STM3477 or G-9411 or G3O-32035 or EG10188

91. _211133_RXN
   (S)-S-adenosyl-L-methionine + Precorrin 4 ⇌ Precorrin 5 + S-Adenosyl-L-homocysteine + H+  (cytosol)
   Genes: G-498

92. _211131_RXN
   (S)-S-adenosyl-L-methionine + Precorrin 3B ⇌ 2 H+ + Precorrin 4 + S-Adenosyl-L-homocysteine  (cytosol)
   Genes: G-497

93. _211130_RXN
   (S)-S-adenosyl-L-methionine + Dihydrosirohydrochlorin ⇌ H+ + S-Adenosyl-L-homocysteine + Precorrin 3 A  (cytosol)
   Genes: G-509

94. _UROPORIIIMETHYLTRANSA_RXN
   (S)-S-adenosyl-L-methionine + Uroporphyrinogen III ⇌ H+ + S-Adenosyl-L-homocysteine + 3,3',3'',3'''-[(12S,13S)-3,8,13,17-tetrakis(carboxymethyl)-13-methyl-5,10,12,13,20,24-hexahydroporphyrin-2,7,12,18-tetrayl]tetrapropanoic acid  (cytosol)
   Genes: G-508 or G-9411 or STM3477 or G3O-32035 or EG10188

95. _RXN1G_2527
   (S)-S-adenosyl-L-methionine + a cis,cis-delta19-37-C56:2-[acp] + H2O ⇌ a cis-delta19-37-hydroxy-38-methyl-C57:1-[acp] + S-Adenosyl-L-homocysteine + H+  (cytosol)
   Genes: G185E-4785

96. _RXN_15342
   (S)-S-adenosyl-L-methionine + a trans-delta18-37-hydroxy-20,38-dimethyl-C58:1-[acp] ⇌ a trans-delta18-37-methoxy-20,38-dimethyl-C58:1-[acp] + S-Adenosyl-L-homocysteine + H+  (cytosol)
   Genes: G185E-4786

97. _RXN_15340
   (S)-S-adenosyl-L-methionine + a cis-delta19-37-hydroxy-38-methyl-C57:1-[acp] ⇌ a cis-delta19-37-methoxy-38-methyl-C57:1-[acp] + S-Adenosyl-L-homocysteine + H+  (cytosol)
   Genes: G185E-4786

98. _RXN1G_3660
   (S)-S-adenosyl-L-methionine + a cis-delta21-39-hydroxy-40-methyl-C59:1-[acp] ⇌ a trans-delta20-39-hydroxy-40-methyl-C60:1-[acp] + S-Adenosyl-L-homocysteine + H+  (cytosol)
   Genes: G185E-4788

99. _RXN1G_3641
   (S)-S-adenosyl-L-methionine + a cis-delta21-39-oxo-40-methyl-C59:1-[acp] ⇌ a cis-keto-C60-meroacyl-[acp] + S-Adenosyl-L-homocysteine + H+  (cytosol)
   Genes: G185E-4787

100. _RXN1G_3613
   (S)-S-adenosyl-L-methionine + a cis,cis-delta21,39-C58:2-[acp] + H2O ⇌ a cis-delta21-39-hydroxy-40-methyl-C59:1-[acp] + S-Adenosyl-L-homocysteine + H+  (cytosol)
   Genes: G185E-4785

101. _RXN1G_3256
   (S)-S-adenosyl-L-methionine + a trans-delta18-37-methoxy-20,38-dimethyl-C58:1-[acp] ⇌ a trans-methoxy-C60-meroacyl-[acp] + S-Adenosyl-L-homocysteine + H+  (cytosol)
   Genes: G185E-4635

102. _RXN1G_3232
   (S)-S-adenosyl-L-methionine + a cis-delta19-37-hydroxy-38-methyl-C57:1-[acp] ⇌ a trans-delta18-37-hydroxy-20,38-dimethyl-C58:1-[acp] + S-Adenosyl-L-homocysteine + H+  (cytosol)
   Genes: G185E-4788

103. _RXN1G_2544
   (S)-S-adenosyl-L-methionine + a cis-delta19-37-methoxy-38-methyl-C57:1-[acp] ⇌ a cis-methoxy-C59-meroacyl-[acp] + S-Adenosyl-L-homocysteine + H+  (cytosol)
   Genes: G185E-4787

104. _RXN1G_45
   2 (S)-S-adenosyl-L-methionine + a cis,cis-delta19,31-C50:2-[acp] ⇌ 2 S-Adenosyl-L-homocysteine + 2 H+ + a C52-alpha-meroacyl-[acp]  (cytosol)
   Genes: G185E-4787 or G185E-4597

105. _RXN_7605
   (S)-S-adenosyl-L-methionine + Demethylated-methyl-acceptors ⇌ S-Adenosyl-L-homocysteine + Methylated-methyl-acceptors + H+  (cytosol)

106. _ADENOSYLHOMOCYSTEINASE_RXN
   S-Adenosyl-L-homocysteine + H2O ⇌ L-Homocysteine + Adenosine  (cytosol)
   Genes: G-6562 or HS02273

107. _ADENODEAMIN_RXN
   Adenosine + H2O + H+ → Inosine + Ammonia  (cytosol)
   Genes: HS02191 or EG10030

108. _INOPHOSPHOR_RXN
   Inosine + Phosphate ⇌ Hypoxanthine + Alpha-D-Ribose 1-phosphate  (cytosol)
   Genes: HS02151 or G85 or EG10222 or EG12159

109. _HYPOXANPRIBOSYLTRAN_RXN
   Hypoxanthine + 5-Phospho-alpha-D-ribose 1-diphosphate → IMP + Diphosphate  (cytosol)
   Genes: HS09275 or AT1G71750 or G-12186 or YDR399W or EG20098 or EG10414

110. _ADENYLOSUCCINATE_SYNTHASE_RXN
   1-deoxy-1-(N6-lysino)-D-fructose + IMP + GTP → 2 H+ + N6-(1,2-Dicarboxyethyl)-AMP + Phosphate + GDP  (cytosol)
   Genes: YNL220W or AT3G57610 or EG10790

111. _AMPSYN_RXN
   N6-(1,2-Dicarboxyethyl)-AMP → Fumarate + AMP  (cytosol)
   Genes: YLR359W or HS02059 or G-34506 or EG11314

112. _RXN_15742
   4-(beta-D-ribofuranosyl)-N-succinylaminobenzene 5'-phosphate ⇌ (1S)-1-(4-aminophenyl)-1,4-anhydro-5-O-phosphonato-D-ribitol + Fumarate  (cytosol)
   Genes: G-34506

113. _RXN_15734
   (1S)-1-(4-aminophenyl)-1,4-anhydro-5-O-phosphonato-D-ribitol + CPD-16954 → CPD-16955 + Diphosphate  (cytosol)
   Genes: G-11141

114. _RXN_10010
   CPD-16955 + A(H2) ⇌ CPD-10767 + A  (cytosol)

115. _R221_RXN
   1-Octanol + A ⇌ Octanal + A(H2)  (cytosol)
   Genes: G-111

116. _R222_RXN
   Octanal + NAD+ + H2O → Octanoate (n-C8:0) + NADH + 2 H+  (cytosol)
   Genes: HS01061 or HS06992 or G-112

117. _R223_RXN
   Octanoate (n-C8:0) + ATP + CoA ⇌ Octanoyl-CoA (n-C8:0CoA) + AMP + Diphosphate  (cytosol)
   Genes: G-113 or G-14690 or YER015W

118. _RXN_13613
   Octanoyl-CoA (n-C8:0CoA) + Malonyl-[acyl-carrier protein] + H+ → 3-Oxodecanoyl-[acyl-carrier protein] + CO2 + CoA  (cytosol)
   Genes: G-15305

119. _RXN_9228
   2-methoxy-3-methyl-6-all-trans-heptaprenyl-1,4-benzoquinol + O2 + A(H2) ⇌ 2-heptaprenyl-3-methyl-5-hydroxy-6-methoxy-1,4-benzoquinol + H2O + A  (cytosol)

120. _RXN_9243
   2-methoxy-3-methyl-6-all-trans-nonaprenyl-1,4-benzoquinol + O2 + A(H2) ⇌ 3-demethylubiquinol-9 + H2O + A  (cytosol)
   Genes: G-10591 or G-10592

121. _RXN_9236
   2-decaprenyl-6-methoxy-3-methyl-1,4-benzoquinol + O2 + A(H2) ⇌ 2-decaprenyl-5-hydroxy-6-methoxy-3-methyl-1,4-benzoquinol + H2O + A  (cytosol)
   Genes: HS09521 or G-55031

122. _RXN_12104
   an epoxyqueuosine at position 34 of a tRNA containing GUN anticodon + A(H2) ⇌ a queuosine34 in tRNA + A + H2O  (cytosol)
   Genes: G12WB-675 or HP0100 or G7843

123. _OCTAPRENYL_METHYL_METHOXY_BENZOQ_OH_RXN
   2-Octaprenyl-3-methyl-6-methoxy- 1,4-benzoquinol + O2 + A(H2) ⇌ 2-Octaprenyl-3-methyl-5-hydroxy-6-methoxy-1,4-benzoquinol + H2O + A  (cytosol)
   Genes: G-55024 or G6365

124. _RXN0_6734
   (S)-S-adenosyl-L-methionine + 1-O-(methylphosphinato)-5-O-phosphonato-alpha-D-ribofuranose + A(H2) ⇌ 5-phosphonato-alpha-D-ribose cyclic-1,2-phosphate + Methane + 5'-Deoxyadenosine + L-Methionine + H+ + A  (cytosol)
   Genes: EG10719

125. _RXN_15339
   a trans-delta20-39-hydroxy-40-methyl-C60:1-[acp] + A ⇌ a trans-delta20-39-oxo-40-methyl-C60:1-[acp] + A(H2)  (cytosol)
   Genes: G185E-4279

126. _RXN_15338
   a cis-delta21-39-hydroxy-40-methyl-C59:1-[acp] + A ⇌ a cis-delta21-39-oxo-40-methyl-C59:1-[acp] + A(H2)  (cytosol)
   Genes: G185E-4279

127. _RXN1G_1530
   3-oxo-C87-trans-keto-mycolate-pks13 + A(H2) ⇌ C87-trans-keto-mycolate-pks13 + A  (cytosol)
   Genes: G185E-6745

128. _RXN1G_1529
   3-oxo-C86-cis-keto-mycolate-pks13 + A(H2) ⇌ C86-cis-keto-mycolate-pks13 + A  (cytosol)
   Genes: G185E-6745

129. _RXN1G_1528
   3-oxo-C86-trans-methoxy-mycolate-pks13 + A(H2) ⇌ C86-trans-methoxy-mycolate-pks13 + A  (cytosol)
   Genes: G185E-6745

130. _RXN1G_1527
   3-oxo-C85-cis-methoxy-mycolate-pks13 + A(H2) ⇌ C85-cis-methoxy-mycolate-pks13 + A  (cytosol)
   Genes: G185E-6745

131. _RXN1G_1486
   3-oxo-C78-alpha-mycolate-pks13 + A(H2) ⇌ C78-alpha-mycolate-pks13 + A  (cytosol)
   Genes: G185E-6745

132. _RXN_6081
   (S)-2-Acetolactate + A + H+ → Diacetyl + CO2 + A(H2)  (cytosol)

133. _RXN_11036
   Diacetyl + NADH + H+ → R Acetoin + NAD+  (cytosol)
   Genes: YAL060W

134. _RR_BUTANEDIOL_DEHYDROGENASE_RXN
   R Acetoin + NADH + H+ ⇌ (2R,3R)-butane-2,3-diol + NAD+  (cytosol)
   Genes: YAL060W

135. _RXN_11035
   R Acetoin + NADH + H+ ⇌ (2R,3S)-butane-2,3-diol + NAD+  (cytosol)
   Genes: G-6713 or G-17774

136. _RXN_11034
   (3S)-3-hydroxybutan-2-one + NADH + H+ ⇌ (2R,3S)-butane-2,3-diol + NAD+  (cytosol)
   Genes: YAL060W

137. _RXN_11032
   Diacetyl + NADH + H+ → (3S)-3-hydroxybutan-2-one + NAD+  (cytosol)
   Genes: G-6713 or G-6763 or G-17774 or EG12133

138. _SS_BUTANEDIOL_DEHYDROGENASE_RXN
   (3S)-3-hydroxybutan-2-one + NADH + H+ ⇌ (2S,3S)-butane-2,3-diol + NAD+  (cytosol)
   Genes: G-6763 or G-6731 or G-17774

139. _AMONITRO_RXN
   A(H2) + Ammonia + O2 → H2O + Hydroxylamine + A  (cytosol)
   Genes: G-2945 or G-2943 or G-2941 or G-15275 or G-2863 or G-15274 or G-2862 or G-15273 or G-2841

140. _RXN_11738
   2-hydroxy-3-sulfopropanoic acid + A ⇌ 3spyr + A(H2)  (cytosol)
   Genes: G-12225

141. _RXN_11737
   3spyr + L-Glutamate → L-Cysteate + 2-Oxoglutarate  (cytosol)
   Genes: G-12235 or G-12236

142. _RXN_7774
   H+ + 2-Oxoglutarate → Succinic semialdehyde + CO2  (cytosol)
   Genes: G-10533 or G-14847

143. _SUCCSEMIALDDEHYDROG_RXN
   Succinic semialdehyde + NADP+ + H2O → Succinate + NADPH + 2 H+  (cytosol)
   Genes: G185E-4354 or G-12089 or G-14848 or G-14940 or EG11329

144. _RXN0_268
   Propanoyl-CoA + Succinate ⇌ CH3-CH2-COO(-) + Succinyl-CoA  (cytosol)
   Genes: G-17807 or G7517

145. _PROPIONATE__COA_LIGASE_RXN
   CoA + CH3-CH2-COO(-) + ATP → Propanoyl-CoA + Diphosphate + AMP  (cytosol)
   Genes: G-478 or G-10393 or G6200 or EG11448 Closed in the default model.

146. _2_OXOBUTYRATE_SYNTHASE_RXN
   CO2 + Propanoyl-CoA + H+ + 2 Reduced ferredoxin → 2-Oxobutanoate + CoA + 2 Oxidized ferredoxin  (cytosol)
   Genes: G-9244

147. _ACETOOHBUTSYN_RXN
   H+ + Pyruvate + 2-Oxobutanoate ⇌ (S)-2-Aceto-2-hydroxybutanoate + CO2  (cytosol)
   Genes: G-9238 or G-9236 or G-34518 or G-34519 or EG10501 or G8221 or EG10502 or EG10494 or EG10499 or EG10500

148. _ACETOOHBUTREDUCTOISOM_RXN
   H+ + (S)-2-Aceto-2-hydroxybutanoate + NADPH → (R)-2,3-Dihydroxy-3-methylpentanoate + NADP+  (cytosol)
   Genes: G-34522 or EG10495

149. _DIHYDROXYMETVALDEHYDRAT_RXN
   (R)-2,3-Dihydroxy-3-methylpentanoate → (S)-3-Methyl-2-oxopentanoate + H2O  (cytosol)
   Genes: G-9240 or G-9250 or G-34523 or EG10496

150. _RXN_16062
   (S)-2-Aceto-2-hydroxybutanoate + NADH + H+ → (R)-2,3-Dihydroxy-3-methylpentanoate + NAD+  (cytosol)
   Genes: G-9239 or G-9251

151. _2_OXOGLUTARATE_SYNTHASE_RXN
   CO2 + H+ + 2 Reduced ferredoxin + Succinyl-CoA ⇌ 2-Oxoglutarate + CoA + 2 Oxidized ferredoxin  (cytosol)
   Genes: HP0591 or HP0590 or HP0589 or HP0588 or G-9205 or G-9204 or G-9742 or G-9741 or G-9740 or G-9739 or G185E-6687 or G185E-6686 or G-9244

152. _GABATRANSAM_RXN
   4-Aminobutanoate + 2-Oxoglutarate ⇌ Succinic semialdehyde + L-Glutamate  (cytosol)
   Genes: G-8992 or HS02477 or YGR019W or G-11472 or G6646 or EG10361

153. _GLUTAMATE_N_ACETYLTRANSFERASE_RXN
   L-Glutamate + N2-Acetyl-L-ornithine → N-Acetyl-L-glutamate + Ornithine  (cytosol)
   Genes: G-289 or YMR062C

154. _ORNITHINE_CYCLODEAMINASE_RXN
   Ornithine → L-Proline + Ammonia  (cytosol)
   Genes: G-44138 or G-9007

155. _PROLINE__TRNA_LIGASE_RXN
   TRNA(Pro) + L-Proline + ATP ⇌ L-Prolyl-tRNA(Pro) + Diphosphate + AMP  (cytosol)
   Genes: EG10770

156. _PROLINE_RACEMASE_RXN
   L-Proline → (2R)-pyrrolidine-2-carboxylic acid  (cytosol)
   Genes: G-9587

157. _12141_RXN
   (2R)-pyrrolidine-2-carboxylic acid + a PrdC protein with thiol/selenol residues ⇌ 5-Aminopentanoate + a PrdC protein with a selenide-sulfide bridge  (cytosol)
   Genes: G-88 or G-320

158. _BM_Amino_Acids
   0.000475423 L-Alanine + 0.000225199 L-Arginine + 0.000236767 L-Asparagine + 0.000279267 1-deoxy-1-(N6-lysino)-D-fructose + 4.5895e-05 L-Cysteine + 0.000416293 L-Glutamate + 0.000178292 L-Glutamine + 9.11846e-05 L-Histidine + 0.000469657 Glycine + 0.00024788 L-Isoleucine + 0.000364381 L-Leucine + 0.000263043 L-Lysine + 0.000183731 L-Phenylalanine + 0.000206267 L-Proline + 0.000221448 L-Serine + 0.000253423 L-Threonine + 7.34606e-05 L-Tryptophan + 0.000130224 L-Tyrosine + 0.000350543 L-Valine → Amino_Acids  (cytosol)

159. _BIOMASS
   0.73224 Amino_Acids + 0.73224 FAME + 0.73224 Phospholipids + 0.73224 Intracellular_Metabolites + 0.73224 Cofactors + 0.73224 Peptidoglycan + 0.73224 RNA + 0.73224 DNA + 0.73224 Ectoine + 0.73224 Carbohydrates + 0.0063 ATP + 0.0063 H2O + 0.001 NADPH + 0.002 NADH → biomass + 0.0063 ADP + 0.0063 Phosphate + 0.00772769 H+ + 0.001 NADP+ + 0.002 NAD+  (cytosol)

160. _ORNITHINE_GLU_AMINOTRANSFERASE_RXN
   Ornithine + 2-Oxoglutarate ⇌ L-Glutamate + L-Glutamate 5-semialdehyde  (cytosol)
   Genes: G-277 or G-5882 or HS00832 or YLR438W or G-8985 or G-14643 or AT5G46180

161. _R101_RXN
   L-Aspartate 4-semialdehyde + L-Glutamate → L-2,4-Diaminobutanoate + 2-Oxoglutarate  (cytosol)
   Genes: G-130 or G-18 or G-11721 or G-11911 or G-12135 or G-58273

162. _RXN_7751
   (2S,3S)-2-amino-3-methylbutanedioate + 2-Oxoglutarate ⇌ L-Glutamate + (2S)-2-methyl-3-oxobutanedioic acid  (cytosol)

163. _GLYCINE_AMINOTRANSFERASE_RXN
   Glyoxylate + L-Glutamate → Glycine + 2-Oxoglutarate  (cytosol)
   Genes: AGT1 or AT1G23310 or AT1G70580

164. _RXN_12912
   2-Oxoglutarate + Aminated-Amine-Donors ⇌ L-Glutamate + Deaminated-Amine-Donors  (cytosol)

165. _GLUTAMATE_DEHYDROGENASE_RXN
   L-Glutamate + H2O + NAD+ → 2-Oxoglutarate + Ammonia + NADH + H+  (cytosol)
   Genes: G-8963 or G-8964 or AT5G18170 or AT5G07440 or YDL215C Closed in the default model.

166. _2OXOGLUTARATEDEH_RXN
   2-Oxoglutarate + CoA + NAD+ → Succinyl-CoA + CO2 + NADH  (cytosol)
   Genes: EG10979 or EG10980 or EG10543 or HS01727 or HS04324 or HS02832 or SYNPCC7942_1198

167. _HOMSUCTRAN_RXN
   L-Homoserine + Succinyl-CoA → O-Succinyl-L-homoserine + CoA  (cytosol)
   Genes: EG10581

168. _O_SUCCHOMOSERLYASE_RXN
   O-Succinyl-L-homoserine + L-Cysteine → L-Cystathionine + Succinate + H+  (cytosol)
   Genes: HP0106 or YJR130C or EG10582

169. _RXN_15131
   L-Cystathionine ⇌ 2amac + L-Homocysteine  (cytosol)

170. _RXN_15124
   2amac ⇌ 2-iminiopropanoate  (cytosol)
   Genes: G-6543 or HS05952 or HS06616 or EG10990 or G7624 or EG10930 or EG11623 or AT4G23600 or G-7984 or HS04050 or G7622 or EG10193 or EG10192 or EG11005 or G-17745 or EG10249 or G-7983 or HS06422 or G-11453 or G-12196 or G-12230 or EG10564 or EG10583 or G7038 or YGL184C or G-58293 or YFR055W or AT3G57050

171. _RXN_15127
   2-iminiopropanoate + H2O → Pyruvate + Ammonia  (cytosol)
   Genes: STM4458

172. _DLACTDEHYDROGNAD_RXN
   Pyruvate + NADH + H+ → D-Lactate + NAD+  (cytosol)
   Genes: G-6662 or G-9945 or G-11851 or GIO2-1460 or G592

173. _PYRUVFORMLY_RXN
   Pyruvate + CoA → Formate + Acetyl-CoA  (cytosol)
   Genes: G-9371 or G-9974 or G-15453 or EG10701 or G7627

174. _PHOSACETYLTRANS_RXN
   Phosphate + Acetyl-CoA ⇌ Acetyl phosphate + CoA  (cytosol)
   Genes: G-102 or G-357 or G-228 or G-153 or G-2721 or G-9946 or G-10258 or G-12228 or STM2047 or GIO2-991 or EG20173 or G7288

175. _RXN_2364
   2-sulfoacetaldehyde + Phosphate ⇌ H+ + Acetyl phosphate + Sulfite  (cytosol)
   Genes: XSC or G-2681 or G-2722 or G-2724 or G-12229

176. _1848_RXN
   3'-Phosphoadenylyl sulfate + Reduced thioredoxin ⇌ Adenosine 3',5'-bisphosphate + Oxidized thioredoxin + 2 H+ + Sulfite  (cytosol)
   Genes: YPR167C or EG10189

177. _325_BISPHOSPHATE_NUCLEOTIDASE_RXN
   Adenosine 3',5'-bisphosphate + H2O → Phosphate + AMP  (cytosol)
   Genes: EG10043

178. _THIOREDOXIN_REDUCT_NADPH_RXN
   Oxidized thioredoxin + NADPH + H+ → Reduced thioredoxin + NADP+  (cytosol)
   Genes: G-195 or G-11627 or EG11032

179. _CDPREDUCT_RXN
   CDP + Reduced thioredoxin → DCDP + Oxidized thioredoxin + H2O  (cytosol)
   Genes: G-12120 or G-12124 or G-12125 or HS10398 or HS09541 or AT3G23580 or AT2G21790 or YER070W or YGR180C or YJL026W or EG10661 or EG10660

180. _DCDPKIN_RXN
   DCDP + ATP ⇌ DCTP + ADP  (cytosol)
   Genes: HS04463 or HS00300 or AT4G09320 or YKL067W or EG10650 or EG10032

181. _DCTP_DEAM_RXN
   H+ + H2O + DCTP → Ammonia + DUTP  (cytosol)
   Genes: G-12116 or EG11418

182. _DUTP_PYROP_RXN
   DUTP + H2O → H+ + DUMP + Diphosphate  (cytosol)
   Genes: G-12118 or HS05235 or AT3G46940 or G7164 or EG10251

183. _THYMIDYLATESYN_RXN
   DUMP + 5,10-Methylenetetrahydrofolate → 7,8-Dihydrofolate + DTMP  (cytosol)
   Genes: G-15526 or G-7081 or G-11142 or G185E-7013 or HS11096 or EG11002

184. _DIHYDROFOLATEREDUCT_RXN
   7,8-Dihydrofolate + NADPH + H+ → 5,6,7,8-Tetrahydrofolate + NADP+  (cytosol)
   Genes: G-215 or G-7081 or G-15526 or HS17108 or HS09699 or G6862 or EG10326

185. _GLYOHMETRANS_RXN
   Glycine + 5,10-Methylenetetrahydrofolate + H2O ⇌ L-Serine + 5,6,7,8-Tetrahydrofolate  (cytosol)
   Genes: G-162 or G-3267 or G-3321 or G-6541 or YBR263W or YLR058C or AT4G37930 or HS00049 or HS01069 or EG10408

186. _SERINE__GLYOXYLATE_AMINOTRANSFERASE_RXN
   Glyoxylate + L-Serine ⇌ Hydroxypyruvate + Glycine  (cytosol)
   Genes: G-3301 or G-3286

187. _GCVMULTI_RXN
   Glycine + NAD+ + 5,6,7,8-Tetrahydrofolate → Ammonia + CO2 + 5,10-Methylenetetrahydrofolate + NADH  (cytosol)
   Genes: EG10543 or EG11810 or EG10371 or EG11442 or G-9891 or G-9892 or G-9893 or G-9894 or AT2G35370 or AT2G35120 or HS06771 or HS07223 or HS00622 or HS01727 Closed in the default model.

188. _15120_RXN
   5,10-Methylenetetrahydrofolate + H+ + NADH ⇌ 5-Methyltetrahydrofolate + NAD+  (cytosol)
   Genes: AT3G59970 or AT2G44160 or G-34525 or G-34526 or G-34527 or G-34524 or G-34521 or G-34520 or EG10585

189. _HOMOCYSMETB12_RXN
   5-Methyltetrahydrofolate + L-Homocysteine → L-Methionine + 5,6,7,8-Tetrahydrofolate  (cytosol)
   Genes: G-80661 or G-80662 or G-80663 or G-7001 or G18NG-11090 or HS04076 or G-58242 or EG10587

190. _RXN0_1342
   (S)-S-adenosyl-L-methionine + a 7-aminomethyl-7-deazaguanine at position 34 of a tRNA containing GUN anticodon ⇌ an epoxyqueuosine at position 34 of a tRNA containing GUN anticodon + Adenine + L-Methionine + H+  (cytosol)
   Genes: G12WB-2964 or EG10812

191. _ADENPHOSPHOR_RXN
   Adenine + Alpha-D-Ribose 1-phosphate ⇌ Adenosine + Phosphate  (cytosol)
   Genes: G-44359 or EG10222 or EG12159

192. _DEOXYADENPHOSPHOR_RXN
   Deoxyadenosine + Phosphate ⇌ Adenine + 2-Deoxy-alpha-D-ribose 1-phosphate  (cytosol)
   Genes: EG10222

193. _DEOXYINOPHOSPHOR_RXN
   Deoxyinosine + Phosphate ⇌ Hypoxanthine + 2-Deoxy-alpha-D-ribose 1-phosphate  (cytosol)
   Genes: HS02151 or EG10222

194. _RXN_7682
   Hypoxanthine + NAD+ + H2O → Xanthine + NADH + H+  (cytosol)
   Genes: AT4G34890 or G-11600 or HS08270 or G7487 or G7486 or G7485

195. _RXN_11319
   (S)-S-adenosyl-L-methionine + L-Tyrosine + NADPH ⇌ Dehydroglycine + P-Cresol + 5'-Deoxyadenosine + L-Methionine + NADP+ + H+  (cytosol)
   Genes: EG11590

196. _PYRIMSYN1_RXN
   (S)-S-adenosyl-L-methionine + 5-Aminoimidazole ribonucleotide ⇌ 4-Amino-2-methyl-5-phosphomethylpyrimidine + 5'-Deoxyadenosine + L-Methionine + Formate + Carbon monoxide + 3 H+  (cytosol)
   Genes: AT2G29630 or G-11356 or BSU08790 or EG11585

197. _PYRIMSYN3_RXN
   4-Amino-2-methyl-5-phosphomethylpyrimidine + ATP ⇌ 2-Methyl-4-amino-5-hydroxymethylpyrimidine diphosphate + ADP  (cytosol)
   Genes: AT1G22940 or BSU11710 or G3O-33466 or G3O-34143 or G7135

198. _RXN_12611
   (2R,5Z)-4-methyl-5-[2-(phosphonatooxy)ethylidene]-2,5-dihydro-1,3-thiazole-2-carboxylate + 2-Methyl-4-amino-5-hydroxymethylpyrimidine diphosphate + 2 H+ ⇌ Thiamin monophosphate + CO2 + Diphosphate  (cytosol)
   Genes: EG11586

199. _THI_P_KIN_RXN
   Thiamin monophosphate + ATP → Thiamine diphosphate + ADP  (cytosol)
   Genes: BSU05900 or G6234

200. _BM_Cofactors
   1.615e-07 Thiamine diphosphate [cytosol] + 1.615e-07 Riboflavin [cytosol] + 6.3e-11 Adenosylcobalamin [cytosol] + 2.2e-07 Ubiquinol [intramembrane] + 3.38667e-07 CoA [cytosol] + 2.2e-07 FMN [cytosol] + 2.21e-07 10-Formyltetrahydrofolate [cytosol] + 2.21e-07 FAD [cytosol] + 2.2e-07 Reduced glutathione [cytosol] + 2.23e-07 2-Octaprenylphenol [cytosol] + 2.23e-07 5,10-Methylenetetrahydrofolate [cytosol] + 2.23e-07 Pyridoxal 5'-phosphate [cytosol] + 2.21e-07 (S)-S-adenosyl-L-methionine [cytosol] + 2.23e-07 5,6,7,8-Tetrahydrofolate [cytosol] + 1e-07 Menaquinol [intramembrane] + 2.2e-07 Protoheme [cytosol] → Cofactors [cytosol]

201. _RXN_15732
   2 Fe4S4(+) + 6-hydroxymethyl dihydropterin + A(H2) + 2 1-{4-[(6S,6aR,7R)-3-amino-6,7-dimethyl-1-oxo-1,2,5,6,6a,7-hexahydroimidazo[1,5-f]pteridin-8(9H)-yl]phenyl}-1-deoxy-5-O-(5-O-{[(1S)-1,3-dicarboxypropoxy](hydroxy)phosphoryl}-alpha-D-ribofuranosyl)-D-ribitol + 2 (S)-S-adenosyl-L-methionine ⇌ 2 Fe4S4(2+) + A + 2 5'-Deoxyadenosine + 2 7,8-dihydromethanopterin + 2 2-amino-6-[1-hydroxyethyl]-7-methyl-7,8-dihydropterin + 2 L-Methionine  (cytosol)
   Genes: G-34504

202. _RXN_15555
   7,8-dihydromethanopterin + A(H2) ⇌ 5,6,7,8-tetrahydromethanopterin + A  (cytosol)
   Genes: G-27163

203. _RXN_2882
   Formaldehyde + 5,6,7,8-tetrahydromethanopterin → 1-{4-[(6S,6aR,7R)-3-amino-6,7-dimethyl-1-oxo-1,2,5,6,6a,7-hexahydroimidazo[1,5-f]pteridin-8(9H)-yl]phenyl}-1-deoxy-5-O-(5-O-{[(1S)-1,3-dicarboxypropoxy](hydroxy)phosphoryl}-alpha-D-ribofuranosyl)-D-ribitol + H2O  (cytosol)
   Genes: G-3041

204. _RXN_2883
   1-{4-[(6S,6aR,7R)-3-amino-6,7-dimethyl-1-oxo-1,2,5,6,6a,7-hexahydroimidazo[1,5-f]pteridin-8(9H)-yl]phenyl}-1-deoxy-5-O-(5-O-{[(1S)-1,3-dicarboxypropoxy](hydroxy)phosphoryl}-alpha-D-ribofuranosyl)-D-ribitol + NAD+ ⇌ 1-{4-[(6S,6aR,7R)-3-amino-6,7-dimethyl-1-oxo-1,2,5,6,6a,7-hexahydro-8H-imidazo[1,5-f]pteridin-10-ium-8-yl]phenyl}-1-deoxy-5-O-(5-O-{[(1S)-1,3-dicarboxypropoxy](hydroxy)phosphoryl}-alpha-D-ribofuranosyl)-D-ribitol + NADH  (cytosol)
   Genes: G-3001 or G-3082 or G-3105